One subsystem of 1262784.0 (lanl/friendlyNets), a genome-scale metabolic model of Clostridium sp. CAG:245: 3 reactions and 2 genes.
The model file names no subsystems; reactions are grouped by the subsystem or pathway that their identifiers have in BiGG, VMH, KEGG or MetaCyc, so a group may be only a fragment of its pathway.

1. O3-acetyl-L-serine:hydrogen-sulfide 2-amino-2-carboxyethyltransferase, EC 2.5.1.47, 2.5.1.65
   H2S + O-Acetyl-L-serine → Acetate + L-Cysteine  (cytosol)
   Genes: CDA59187.1

2. ATP:L-methionine S-adenosyltransferase, EC 2.5.1.6
   L-Methionine + H2O + ATP → S-Adenosyl-L-methionine + Phosphate + PPi + H+  (cytosol)
   Genes: CDA59405.1

3. L-Serine hydro-lyase (deaminating), EC 4.3.1.17
   Dehydroalanine + H2O → L-Serine  (cytosol)

Genes: CDA59187.1, CDA59405.1

Subsystem: Cysteine and methionine metabolism